Pathway: Metabolic pathways - Mycobacterium kansasii ATCC 12478 (part 1 of 9)
KEGG pathway mkn01100
Organism: Mycobacterium kansasii ATCC 12478 (Prokaryotes > Bacteria > Actinomycetota > Mycobacterium)
Derived from the reference map by orthology, which does not show that the pathway is active here.
Only part of this genome's gene assignments is listed here.
Class: Pathway map

beta-Oxidation (module M00087, complete in this genome):
1. Palmitoyl-CoA <=> trans-Hexadec-2-enoyl-CoA. Palmitoyl-CoA + FAD <=> trans-Hexadec-2-enoyl-CoA + FADH2 (R01279, EC 1.3.3.6, 1.3.8.7, 1.3.8.8). Catalysed by acyl-CoA oxidase: MKAN_04600; acyl-CoA dehydrogenase: MKAN_04280, MKAN_08880, MKAN_09925, MKAN_10000, MKAN_13895, MKAN_15015, MKAN_15265, MKAN_15900, MKAN_16105, MKAN_16700, MKAN_22250, MKAN_22350, MKAN_29050; long-chain-acyl-CoA dehydrogenase: MKAN_25260.
2. trans-Hexadec-2-enoyl-CoA <=> (S)-3-Hydroxyhexadecanoyl-CoA. (S)-3-Hydroxyhexadecanoyl-CoA <=> trans-Hexadec-2-enoyl-CoA + H2O (R04738, EC 4.2.1.17). Catalysed by enoyl-CoA hydratase: MKAN_08175, MKAN_23265, MKAN_27170; 3-hydroxyacyl-CoA dehydrogenase / enoyl-CoA hydratase / 3-hydroxybutyryl-CoA epimerase: MKAN_09625.
3. (S)-3-Hydroxyhexadecanoyl-CoA <=> 3-Oxopalmitoyl-CoA. (S)-3-Hydroxyhexadecanoyl-CoA + NAD+ <=> 3-Oxopalmitoyl-CoA + NADH + H+ (R04737, EC 1.1.1.35). Catalysed by 3-hydroxyacyl-CoA dehydrogenase / enoyl-CoA hydratase / 3-hydroxybutyryl-CoA epimerase: MKAN_09625.
4. 3-Oxopalmitoyl-CoA <=> Tetradecanoyl-CoA + Acetyl-CoA. Tetradecanoyl-CoA + Acetyl-CoA <=> CoA + 3-Oxopalmitoyl-CoA (R03991, EC 2.3.1.16). Catalysed by acetyl-CoA acyltransferase: MKAN_07495, MKAN_09965, MKAN_10280, MKAN_21520, MKAN_24925.
5. Tetradecanoyl-CoA <=> trans-Tetradec-2-enoyl-CoA. Tetradecanoyl-CoA + FAD <=> trans-Tetradec-2-enoyl-CoA + FADH2 (R03990, EC 1.3.3.6, 1.3.8.7, 1.3.8.8). Catalysed by acyl-CoA oxidase: MKAN_04600; acyl-CoA dehydrogenase: MKAN_04280, MKAN_08880, MKAN_09925, MKAN_10000, MKAN_13895, MKAN_15015, MKAN_15265, MKAN_15900, MKAN_16105, MKAN_16700, MKAN_22250, MKAN_22350, MKAN_29050; long-chain-acyl-CoA dehydrogenase: MKAN_25260.
6. trans-Tetradec-2-enoyl-CoA <=> (S)-3-Hydroxytetradecanoyl-CoA. (S)-3-Hydroxytetradecanoyl-CoA <=> trans-Tetradec-2-enoyl-CoA + H2O (R04740, EC 4.2.1.17). Catalysed by enoyl-CoA hydratase: MKAN_08175, MKAN_23265, MKAN_27170; 3-hydroxyacyl-CoA dehydrogenase / enoyl-CoA hydratase / 3-hydroxybutyryl-CoA epimerase: MKAN_09625.
7. (S)-3-Hydroxytetradecanoyl-CoA <=> 3-Oxotetradecanoyl-CoA. (S)-3-Hydroxytetradecanoyl-CoA + NAD+ <=> 3-Oxotetradecanoyl-CoA + NADH (R04739, EC 1.1.1.35). Catalysed by 3-hydroxyacyl-CoA dehydrogenase / enoyl-CoA hydratase / 3-hydroxybutyryl-CoA epimerase: MKAN_09625.
8. 3-Oxotetradecanoyl-CoA <=> Lauroyl-CoA + Acetyl-CoA. Lauroyl-CoA + Acetyl-CoA <=> CoA + 3-Oxotetradecanoyl-CoA (R03858, EC 2.3.1.16). Catalysed by acetyl-CoA acyltransferase: MKAN_07495, MKAN_09965, MKAN_10280, MKAN_21520, MKAN_24925.
9. Lauroyl-CoA <=> 2-trans-Dodecenoyl-CoA. Lauroyl-CoA + FAD <=> 2-trans-Dodecenoyl-CoA + FADH2 (R03857, EC 1.3.3.6, 1.3.8.7, 1.3.8.8). Catalysed by acyl-CoA oxidase: MKAN_04600; acyl-CoA dehydrogenase: MKAN_04280, MKAN_08880, MKAN_09925, MKAN_10000, MKAN_13895, MKAN_15015, MKAN_15265, MKAN_15900, MKAN_16105, MKAN_16700, MKAN_22250, MKAN_22350, MKAN_29050; long-chain-acyl-CoA dehydrogenase: MKAN_25260.
10. 2-trans-Dodecenoyl-CoA <=> (S)-3-Hydroxydodecanoyl-CoA. (S)-3-Hydroxydodecanoyl-CoA <=> 2-trans-Dodecenoyl-CoA + H2O (R04170, EC 4.2.1.17). Catalysed by enoyl-CoA hydratase: MKAN_08175, MKAN_23265, MKAN_27170; 3-hydroxyacyl-CoA dehydrogenase / enoyl-CoA hydratase / 3-hydroxybutyryl-CoA epimerase: MKAN_09625.
11. (S)-3-Hydroxydodecanoyl-CoA <=> 3-Oxododecanoyl-CoA. (S)-3-Hydroxydodecanoyl-CoA + NAD+ <=> 3-Oxododecanoyl-CoA + NADH + H+ (R04741, EC 1.1.1.35). Catalysed by 3-hydroxyacyl-CoA dehydrogenase / enoyl-CoA hydratase / 3-hydroxybutyryl-CoA epimerase: MKAN_09625.
12. 3-Oxododecanoyl-CoA <=> Decanoyl-CoA + Acetyl-CoA. Decanoyl-CoA + Acetyl-CoA <=> CoA + 3-Oxododecanoyl-CoA (R04742, EC 2.3.1.16). Catalysed by acetyl-CoA acyltransferase: MKAN_07495, MKAN_09965, MKAN_10280, MKAN_21520, MKAN_24925.
13. Decanoyl-CoA <=> trans-Dec-2-enoyl-CoA. Decanoyl-CoA + FAD <=> trans-Dec-2-enoyl-CoA + FADH2 (R04754, EC 1.3.3.6, 1.3.8.7, 1.3.8.8). Catalysed by acyl-CoA oxidase: MKAN_04600; acyl-CoA dehydrogenase: MKAN_04280, MKAN_08880, MKAN_09925, MKAN_10000, MKAN_13895, MKAN_15015, MKAN_15265, MKAN_15900, MKAN_16105, MKAN_16700, MKAN_22250, MKAN_22350, MKAN_29050; long-chain-acyl-CoA dehydrogenase: MKAN_25260.
14. trans-Dec-2-enoyl-CoA <=> (S)-Hydroxydecanoyl-CoA. (S)-Hydroxydecanoyl-CoA <=> trans-Dec-2-enoyl-CoA + H2O (R04744, EC 4.2.1.17). Catalysed by enoyl-CoA hydratase: MKAN_08175, MKAN_23265, MKAN_27170; 3-hydroxyacyl-CoA dehydrogenase / enoyl-CoA hydratase / 3-hydroxybutyryl-CoA epimerase: MKAN_09625.
15. (S)-Hydroxydecanoyl-CoA <=> 3-Oxodecanoyl-CoA. Reaction R04743.
16. 3-Oxodecanoyl-CoA <=> Octanoyl-CoA + Acetyl-CoA. Octanoyl-CoA + Acetyl-CoA <=> CoA + 3-Oxodecanoyl-CoA (R03778, EC 2.3.1.16). Catalysed by acetyl-CoA acyltransferase: MKAN_07495, MKAN_09965, MKAN_10280, MKAN_21520, MKAN_24925.
17. Octanoyl-CoA <=> trans-Oct-2-enoyl-CoA. Octanoyl-CoA + FAD <=> trans-Oct-2-enoyl-CoA + FADH2 (R03777, EC 1.3.3.6, 1.3.8.7, 1.3.8.8). Catalysed by acyl-CoA oxidase: MKAN_04600; acyl-CoA dehydrogenase: MKAN_04280, MKAN_08880, MKAN_09925, MKAN_10000, MKAN_13895, MKAN_15015, MKAN_15265, MKAN_15900, MKAN_16105, MKAN_16700, MKAN_22250, MKAN_22350, MKAN_29050; long-chain-acyl-CoA dehydrogenase: MKAN_25260.
18. trans-Oct-2-enoyl-CoA <=> (S)-3-Hydroxyoctanoyl-CoA. (S)-3-Hydroxyoctanoyl-CoA <=> trans-Oct-2-enoyl-CoA + H2O (R04746, EC 4.2.1.17). Catalysed by enoyl-CoA hydratase: MKAN_08175, MKAN_23265, MKAN_27170; 3-hydroxyacyl-CoA dehydrogenase / enoyl-CoA hydratase / 3-hydroxybutyryl-CoA epimerase: MKAN_09625.
19. (S)-3-Hydroxyoctanoyl-CoA <=> 3-Oxooctanoyl-CoA. (S)-3-Hydroxyoctanoyl-CoA + NAD+ <=> 3-Oxooctanoyl-CoA + NADH + H+ (R04745, EC 1.1.1.35). Catalysed by 3-hydroxyacyl-CoA dehydrogenase / enoyl-CoA hydratase / 3-hydroxybutyryl-CoA epimerase: MKAN_09625.
20. 3-Oxooctanoyl-CoA <=> Hexanoyl-CoA + Acetyl-CoA. Hexanoyl-CoA + Acetyl-CoA <=> CoA + 3-Oxooctanoyl-CoA (R04747, EC 2.3.1.16). Catalysed by acetyl-CoA acyltransferase: MKAN_07495, MKAN_09965, MKAN_10280, MKAN_21520, MKAN_24925.
21. Hexanoyl-CoA <=> trans-Hex-2-enoyl-CoA. Hexanoyl-CoA + FAD <=> trans-Hex-2-enoyl-CoA + FADH2 (R04751, EC 1.3.3.6, 1.3.8.7, 1.3.8.8). Catalysed by acyl-CoA oxidase: MKAN_04600; acyl-CoA dehydrogenase: MKAN_04280, MKAN_08880, MKAN_09925, MKAN_10000, MKAN_13895, MKAN_15015, MKAN_15265, MKAN_15900, MKAN_16105, MKAN_16700, MKAN_22250, MKAN_22350, MKAN_29050; long-chain-acyl-CoA dehydrogenase: MKAN_25260.
22. trans-Hex-2-enoyl-CoA <=> (S)-Hydroxyhexanoyl-CoA. (S)-Hydroxyhexanoyl-CoA <=> trans-Hex-2-enoyl-CoA + H2O (R04749, EC 4.2.1.17). Catalysed by enoyl-CoA hydratase: MKAN_08175, MKAN_23265, MKAN_27170; 3-hydroxyacyl-CoA dehydrogenase / enoyl-CoA hydratase / 3-hydroxybutyryl-CoA epimerase: MKAN_09625.
23. (S)-Hydroxyhexanoyl-CoA <=> 3-Oxohexanoyl-CoA. (S)-Hydroxyhexanoyl-CoA + NAD+ <=> 3-Oxohexanoyl-CoA + NADH + H+ (R04748, EC 1.1.1.35). Catalysed by 3-hydroxyacyl-CoA dehydrogenase / enoyl-CoA hydratase / 3-hydroxybutyryl-CoA epimerase: MKAN_09625.
24. 3-Oxohexanoyl-CoA <=> Butanoyl-CoA + Acetyl-CoA. Acetyl-CoA + Butanoyl-CoA <=> CoA + 3-Oxohexanoyl-CoA (R01177, EC 2.3.1.16, 2.3.1.9). Catalysed by acetyl-CoA C-acetyltransferase: MKAN_00595, MKAN_06115, MKAN_06265, MKAN_08155, MKAN_09280, MKAN_09630, MKAN_11775, MKAN_11900, MKAN_12005, MKAN_16785; acetyl-CoA acyltransferase: MKAN_07495, MKAN_09965, MKAN_10280, MKAN_21520, MKAN_24925.
25. Butanoyl-CoA <=> Crotonoyl-CoA. Butanoyl-CoA + FAD <=> FADH2 + Crotonoyl-CoA (R01175, EC 1.3.3.6, 1.3.8.7). Catalysed by acyl-CoA oxidase: MKAN_04600; acyl-CoA dehydrogenase: MKAN_04280, MKAN_08880, MKAN_09925, MKAN_10000, MKAN_13895, MKAN_15015, MKAN_15265, MKAN_15900, MKAN_16105, MKAN_16700, MKAN_22250, MKAN_22350, MKAN_29050.
26. Crotonoyl-CoA <=> (S)-3-Hydroxybutanoyl-CoA. (S)-3-Hydroxybutanoyl-CoA <=> Crotonoyl-CoA + H2O (R03026, EC 4.2.1.17). Catalysed by enoyl-CoA hydratase: MKAN_08175, MKAN_23265, MKAN_27170; 3-hydroxyacyl-CoA dehydrogenase / enoyl-CoA hydratase / 3-hydroxybutyryl-CoA epimerase: MKAN_09625.
27. (S)-3-Hydroxybutanoyl-CoA <=> Acetoacetyl-CoA. (S)-3-Hydroxybutanoyl-CoA + NAD+ <=> Acetoacetyl-CoA + NADH + H+ (R01975, EC 1.1.1.35). Catalysed by 3-hydroxyacyl-CoA dehydrogenase / enoyl-CoA hydratase / 3-hydroxybutyryl-CoA epimerase: MKAN_09625.
28. Acetoacetyl-CoA <=> Acetyl-CoA. 2 Acetyl-CoA <=> CoA + Acetoacetyl-CoA (R00238, EC 2.3.1.16, 2.3.1.9). Catalysed by acetyl-CoA C-acetyltransferase: MKAN_00595, MKAN_06115, MKAN_06265, MKAN_08155, MKAN_09280, MKAN_09630, MKAN_11775, MKAN_11900, MKAN_12005, MKAN_16785; acetyl-CoA acyltransferase: MKAN_07495, MKAN_09965, MKAN_10280, MKAN_21520, MKAN_24925.

Meromycolic acid biosynthesis, initiation and elongation FAS II (KasA and KasB) (module M00886, complete in this genome):
1. Acetyl-CoA <=> Malonyl-CoA. ATP + Acetyl-CoA + HCO3- <=> ADP + Orthophosphate + Malonyl-CoA (R00742, EC 6.4.1.2). Catalysed by acetyl-CoA/propionyl-CoA/long-chain acyl-CoA carboxylase, biotin carboxylase, biotin carboxyl carrier protein: MKAN_21020; acetyl-CoA/propionyl-CoA carboxylase carboxyl transferase subunit: MKAN_03355.
2. Malonyl-CoA + Acyl-carrier protein <=> Malonyl-[acyl-carrier protein]. Malonyl-CoA + Acyl-carrier protein <=> CoA + Malonyl-[acyl-carrier protein] (R01626, EC 2.3.1.39). Catalysed by [acyl-carrier-protein] S-malonyltransferase: MKAN_03335, MKAN_19430.
3. Long-chain acyl-CoA + Malonyl-[acyl-carrier protein] => Long-chain 3-oxoacyl-[acyl-carrier protein]. Long-chain acyl-CoA + Malonyl-[acyl-carrier protein] <=> Long-chain 3-oxoacyl-[acyl-carrier protein] + CoA + CO2 (R13257, EC 2.3.1.301). Catalysed by mycobacterial beta-ketoacyl-[acyl-carrier protein] synthase III: MKAN_18700.
4. From the product of step 2: Long-chain acyl-[acyl-carrier protein] + Malonyl-[acyl-carrier protein] => Long-chain 3-oxoacyl-[acyl-carrier protein]. Long-chain acyl-[acyl-carrier protein] + Malonyl-[acyl-carrier protein] <=> Long-chain 3-oxoacyl-[acyl-carrier protein] + CO2 + Acyl-carrier protein (R13258, EC 2.3.1.293). Catalysed by meromycolic acid 3-oxoacyl-[acyl-carrier protein] synthase I: MKAN_03345.
5. Long-chain 3-oxoacyl-[acyl-carrier protein] => Long-chain (3R)-3-hydroxyacyl-[acyl-carrier protein]. Long-chain (3R)-3-hydroxyacyl-[acyl-carrier protein] + NADP+ <=> Long-chain 3-oxoacyl-[acyl-carrier protein] + NADPH + H+ (R13259, EC 1.1.1.-). Catalysed by meromycolic acid 3-oxoacyl-[acyl-carrier protein] reductase: MKAN_27235.
6. Long-chain (3R)-3-hydroxyacyl-[acyl-carrier protein] => Long-chain trans-2-enoyl-[acyl-carrier protein]. Long-chain (3R)-3-hydroxyacyl-[acyl-carrier protein] <=> Long-chain trans-2-enoyl-[acyl-carrier protein] + H2O (R13260, EC 4.2.1.-). Catalysed by meromycolic acid (3R)-3-hydroxyacyl-[acyl-carrier protein] dehydratase HadB: MKAN_19340.
7. Long-chain trans-2-enoyl-[acyl-carrier protein] => Long-chain acyl-[acyl-carrier protein]. Long-chain acyl-[acyl-carrier protein] + NAD+ <=> Long-chain trans-2-enoyl-[acyl-carrier protein] + NADH + H+ (R13261, EC 1.3.1.118). Catalysed by meromycolic acid enoyl-[acyl-carrier protein] reductase: MKAN_27240.
8. From the product of step 2: Very-long-chain acyl-[acyl-carrier protein] + Malonyl-[acyl-carrier protein] => Very-long-chain 3-oxoacyl-[acyl-carrier protein]. Very-long-chain acyl-[acyl-carrier protein] + Malonyl-[acyl-carrier protein] <=> Very-long-chain 3-oxoacyl-[acyl-carrier protein] + CO2 + Acyl-carrier protein (R13262, EC 2.3.1.293). Catalysed by meromycolic acid 3-oxoacyl-[acyl-carrier protein] synthase I: MKAN_03345.
9. Very-long-chain 3-oxoacyl-[acyl-carrier protein] => Very-long-chain (3R)-3-hydroxyacyl-[acyl-carrier protein]. Very-long-chain (3R)-3-hydroxyacyl-[acyl-carrier protein] + NADP+ <=> Very-long-chain 3-oxoacyl-[acyl-carrier protein] + NADPH + H+ (R13263, EC 1.1.1.-). Catalysed by meromycolic acid 3-oxoacyl-[acyl-carrier protein] reductase: MKAN_27235.
10. Very-long-chain (3R)-3-hydroxyacyl-[acyl-carrier protein] => Very-long-chain trans-2-enoyl-[acyl-carrier protein]. Very-long-chain (3R)-3-hydroxyacyl-[acyl-carrier protein] <=> Very-long-chain trans-2-enoyl-[acyl-carrier protein] + H2O (R13264, EC 4.2.1.-). Catalysed by meromycolic acid (3R)-3-hydroxyacyl-[acyl-carrier protein] dehydratase HadB: MKAN_19340.
11. Very-long-chain trans-2-enoyl-[acyl-carrier protein] => Very-long-chain acyl-[acyl-carrier protein]. Very-long-chain acyl-[acyl-carrier protein] + NAD+ <=> Very-long-chain trans-2-enoyl-[acyl-carrier protein] + NADH + H+ (R13265, EC 1.3.1.118). Catalysed by meromycolic acid enoyl-[acyl-carrier protein] reductase: MKAN_27240.
12. From the product of step 2: Ultra-long-chain mono-unsaturated acyl-[acyl-carrier protein] + Malonyl-[acyl-carrier protein] <=> Ultra-long-chain mono-unsaturated 3-oxo-fatty acyl-[acyl-carrier protein]. Ultra-long-chain mono-unsaturated acyl-[acyl-carrier protein] + Malonyl-[acyl-carrier protein] <=> Ultra-long-chain mono-unsaturated 3-oxo-fatty acyl-[acyl-carrier protein] + CO2 + Acyl-carrier protein (R13266, EC 2.3.1.293). Catalysed by meromycolic acid 3-oxoacyl-[acyl-carrier protein] synthase I: MKAN_03345.
13. Ultra-long-chain mono-unsaturated 3-oxo-fatty acyl-[acyl-carrier protein] <=> Ultra-long-chain mono-unsaturated (3R)-3-hydroxyacyl-[acyl-carrier protein]. Ultra-long-chain mono-unsaturated (3R)-3-hydroxyacyl-[acyl-carrier protein] + NADP+ <=> Ultra-long-chain mono-unsaturated 3-oxo-fatty acyl-[acyl-carrier protein] + NADPH + H+ (R13267, EC 1.1.1.-). Catalysed by meromycolic acid 3-oxoacyl-[acyl-carrier protein] reductase: MKAN_27235.
14. Ultra-long-chain mono-unsaturated (3R)-3-hydroxyacyl-[acyl-carrier protein] <=> Ultra-long-chain mono-unsaturated trans-2-enoyl-[acyl-carrier protein]. Ultra-long-chain mono-unsaturated (3R)-3-hydroxyacyl-[acyl-carrier protein] <=> Ultra-long-chain mono-unsaturated trans-2-enoyl-[acyl-carrier protein] + H2O (R13268, EC 4.2.1.-). Catalysed by meromycolic acid (3R)-3-hydroxyacyl-[acyl-carrier protein] dehydratase HadB: MKAN_19340.
15. Ultra-long-chain mono-unsaturated trans-2-enoyl-[acyl-carrier protein] <=> Ultra-long-chain mono-unsaturated acyl-[acyl-carrier protein]. Ultra-long-chain mono-unsaturated acyl-[acyl-carrier protein] + NAD+ <=> Ultra-long-chain mono-unsaturated trans-2-enoyl-[acyl-carrier protein] + NADH + H+ (R13269, EC 1.3.1.118). Catalysed by meromycolic acid enoyl-[acyl-carrier protein] reductase: MKAN_27240.
16. From the product of step 2: Ultra-long-chain di-unsaturated acyl-[acyl-carrier protein] + Malonyl-[acyl-carrier protein] <=> Ultra-long-chain di-unsaturated 3-oxo-fatty acyl-[acyl-carrier protein]. Ultra-long-chain di-unsaturated acyl-[acyl-carrier protein] + Malonyl-[acyl-carrier protein] <=> Ultra-long-chain di-unsaturated 3-oxo-fatty acyl-[acyl-carrier protein] + CO2 + Acyl-carrier protein (R13270, EC 2.3.1.294). Catalysed by meromycolic acid 3-oxoacyl-[acyl-carrier protein] synthase II: MKAN_03350.
17. Ultra-long-chain di-unsaturated 3-oxo-fatty acyl-[acyl-carrier protein] <=> Ultra-long-chain di-unsaturated (3R)-3-hydroxyacyl-[acyl-carrier protein]. Ultra-long-chain di-unsaturated (3R)-3-hydroxyacyl-[acyl-carrier protein] + NADP+ <=> Ultra-long-chain di-unsaturated 3-oxo-fatty acyl-[acyl-carrier protein] + NADPH + H+ (R13271, EC 1.1.1.-). Catalysed by meromycolic acid 3-oxoacyl-[acyl-carrier protein] reductase: MKAN_27235.
18. Ultra-long-chain di-unsaturated (3R)-3-hydroxyacyl-[acyl-carrier protein] <=> Ultra-long-chain di-unsaturated trans-2-enoyl-[acyl-carrier protein]. Ultra-long-chain di-unsaturated (3R)-3-hydroxyacyl-[acyl-carrier protein] <=> Ultra-long-chain di-unsaturated trans-2-enoyl-[acyl-carrier protein] + H2O (R13272, EC 4.2.1.-). Catalysed by meromycolic acid (3R)-3-hydroxyacyl-[acyl-carrier protein] dehydratase HadB: MKAN_19340.
19. Ultra-long-chain di-unsaturated trans-2-enoyl-[acyl-carrier protein] <=> Ultra-long-chain di-unsaturated acyl-[acyl-carrier protein]. Ultra-long-chain di-unsaturated acyl-[acyl-carrier protein] + NAD+ <=> Ultra-long-chain di-unsaturated trans-2-enoyl-[acyl-carrier protein] + NADH + H+ (R13273, EC 1.3.1.118). Catalysed by meromycolic acid enoyl-[acyl-carrier protein] reductase: MKAN_27240.

De novo purine biosynthesis, PRPP + glutamine => IMP (module M00048, complete in this genome):
1. 5-Phospho-alpha-D-ribose 1-diphosphate + L-Glutamine <=> 5-Phosphoribosylamine. 5-Phosphoribosylamine + Diphosphate + L-Glutamate <=> L-Glutamine + 5-Phospho-alpha-D-ribose 1-diphosphate + H2O (R01072, EC 2.4.2.14). Catalysed by amidophosphoribosyltransferase: MKAN_10870.
2. 5-Phosphoribosylamine <=> 5'-Phosphoribosylglycinamide. ATP + 5-Phosphoribosylamine + Glycine <=> ADP + Orthophosphate + 5'-Phosphoribosylglycinamide (R04144, EC 6.3.4.13). Catalysed by phosphoribosylamine---glycine ligase: MKAN_11235.
3. 5'-Phosphoribosylglycinamide <=> 5'-Phosphoribosyl-N-formylglycinamide. 10-Formyltetrahydrofolate + 5'-Phosphoribosylglycinamide <=> Tetrahydrofolate + 5'-Phosphoribosyl-N-formylglycinamide (R04325, EC 2.1.2.2). Catalysed by phosphoribosylglycinamide formyltransferase 1: MKAN_08955. Alternatively: Formate + ATP + 5'-Phosphoribosylglycinamide <=> ADP + Orthophosphate + 5'-Phosphoribosyl-N-formylglycinamide (R06974, EC 6.3.1.21). Catalysed by phosphoribosylglycinamide formyltransferase 2: MKAN_17710.
4. 5'-Phosphoribosyl-N-formylglycinamide <=> 2-(Formamido)-N1-(5'-phosphoribosyl)acetamidine. ATP + 5'-Phosphoribosyl-N-formylglycinamide + L-Glutamine + H2O <=> ADP + Orthophosphate + 2-(Formamido)-N1-(5'-phosphoribosyl)acetamidine + L-Glutamate (R04463, EC 6.3.5.3). Catalysed by phosphoribosylformylglycinamidine synthase subunit PurS: MKAN_11075; phosphoribosylformylglycinamidine synthase subunit PurQ / glutaminase: MKAN_11070; phosphoribosylformylglycinamidine synthase subunit PurL: MKAN_10905.
5. 2-(Formamido)-N1-(5'-phosphoribosyl)acetamidine <=> Aminoimidazole ribotide. ATP + 2-(Formamido)-N1-(5'-phosphoribosyl)acetamidine <=> ADP + Orthophosphate + Aminoimidazole ribotide (R04208, EC 6.3.3.1). Catalysed by phosphoribosylformylglycinamidine cyclo-ligase: MKAN_10865.
6. Aminoimidazole ribotide <=> 5-Carboxyamino-1-(5-phospho-D-ribosyl)imidazole. ATP + Aminoimidazole ribotide + HCO3- <=> ADP + Orthophosphate + 5-Carboxyamino-1-(5-phospho-D-ribosyl)imidazole (R07404, EC 6.3.4.18). Catalysed by 5-(carboxyamino)imidazole ribonucleotide synthase: MKAN_21080.
7. 5-Carboxyamino-1-(5-phospho-D-ribosyl)imidazole <=> 1-(5-Phospho-D-ribosyl)-5-amino-4-imidazolecarboxylate (R07405, EC 5.4.99.18). Catalysed by 5-(carboxyamino)imidazole ribonucleotide mutase: MKAN_21085.
8. 1-(5-Phospho-D-ribosyl)-5-amino-4-imidazolecarboxylate <=> 1-(5'-Phosphoribosyl)-5-amino-4-(N-succinocarboxamide)-imidazole. ATP + 1-(5-Phospho-D-ribosyl)-5-amino-4-imidazolecarboxylate + L-Aspartate <=> ADP + Orthophosphate + 1-(5'-Phosphoribosyl)-5-amino-4-(N-succinocarboxamide)-imidazole (R04591, EC 6.3.2.6). Catalysed by phosphoribosylaminoimidazole-succinocarboxamide synthase: MKAN_11130.
9. 1-(5'-Phosphoribosyl)-5-amino-4-(N-succinocarboxamide)-imidazole <=> 1-(5'-Phosphoribosyl)-5-amino-4-imidazolecarboxamide. 1-(5'-Phosphoribosyl)-5-amino-4-(N-succinocarboxamide)-imidazole <=> Fumarate + 1-(5'-Phosphoribosyl)-5-amino-4-imidazolecarboxamide (R04559, EC 4.3.2.2). Catalysed by adenylosuccinate lyase: MKAN_11150.
10. 1-(5'-Phosphoribosyl)-5-amino-4-imidazolecarboxamide <=> 1-(5'-Phosphoribosyl)-5-formamido-4-imidazolecarboxamide. 10-Formyltetrahydrofolate + 1-(5'-Phosphoribosyl)-5-amino-4-imidazolecarboxamide <=> Tetrahydrofolate + 1-(5'-Phosphoribosyl)-5-formamido-4-imidazolecarboxamide (R04560, EC 2.1.2.3). Catalysed by phosphoribosylaminoimidazolecarboxamide formyltransferase / IMP cyclohydrolase: MKAN_08950.
11. 1-(5'-Phosphoribosyl)-5-formamido-4-imidazolecarboxamide <=> IMP. IMP + H2O <=> 1-(5'-Phosphoribosyl)-5-formamido-4-imidazolecarboxamide (R01127, EC 3.5.4.10). Catalysed by phosphoribosylaminoimidazolecarboxamide formyltransferase / IMP cyclohydrolase: MKAN_08950.

Pentose phosphate pathway (Pentose phosphate cycle) (module M00004, complete in this genome):
1. beta-D-Glucose 6-phosphate <=> D-Glucono-1,5-lactone 6-phosphate. beta-D-Glucose 6-phosphate + NADP+ <=> D-Glucono-1,5-lactone 6-phosphate + NADPH + H+ (R02736, EC 1.1.1.363, 1.1.1.49). Catalysed by glucose-6-phosphate 1-dehydrogenase: MKAN_07915, MKAN_27010. Alternatively: beta-D-Glucose 6-phosphate + NAD+ <=> D-Glucono-1,5-lactone 6-phosphate + NADH + H+ (R10907, EC 1.1.1.363). Catalysed by glucose-6-phosphate 1-dehydrogenase: MKAN_07915, MKAN_27010.
2. D-Glucono-1,5-lactone 6-phosphate <=> 6-Phospho-D-gluconate. D-Glucono-1,5-lactone 6-phosphate + H2O <=> 6-Phospho-D-gluconate (R02035, EC 3.1.1.31). Catalysed by 6-phosphogluconolactonase: MKAN_27000.
3. 6-Phospho-D-gluconate <=> D-Ribulose 5-phosphate. 6-Phospho-D-gluconate + NADP+ <=> D-Ribulose 5-phosphate + CO2 + NADPH + H+ (R01528, EC 1.1.1.44). Catalysed by 6-phosphogluconate dehydrogenase: MKAN_00420, MKAN_07910. Alternatively: 6-Phospho-D-gluconate + NAD+ <=> D-Ribulose 5-phosphate + CO2 + NADH + H+ (R10221, EC 1.1.1.343). Catalysed by 6-phosphogluconate dehydrogenase: MKAN_00420, MKAN_07910.
4. D-Ribulose 5-phosphate <=> D-Xylulose 5-phosphate (R01529, EC 5.1.3.1). Catalysed by ribulose-phosphate 3-epimerase: MKAN_26725.
5. From the product of step 3: D-Ribulose 5-phosphate <=> D-Ribose 5-phosphate. D-Ribose 5-phosphate <=> D-Ribulose 5-phosphate (R01056, EC 5.3.1.6). Catalysed by ribose 5-phosphate isomerase B: MKAN_05460.
6. D-Ribose 5-phosphate + D-Xylulose 5-phosphate <=> Sedoheptulose 7-phosphate + D-Glyceraldehyde 3-phosphate. Sedoheptulose 7-phosphate + D-Glyceraldehyde 3-phosphate <=> D-Ribose 5-phosphate + D-Xylulose 5-phosphate (R01641, EC 2.2.1.1). Catalysed by transketolase: MKAN_27020.
7. Sedoheptulose 7-phosphate + D-Glyceraldehyde 3-phosphate <=> D-Erythrose 4-phosphate + D-Fructose 6-phosphate (R08575, EC 2.2.1.2). Catalysed by transaldolase: MKAN_27015.
8. D-Erythrose 4-phosphate + D-Xylulose 5-phosphate <=> D-Fructose 6-phosphate + D-Glyceraldehyde 3-phosphate. D-Fructose 6-phosphate + D-Glyceraldehyde 3-phosphate <=> D-Erythrose 4-phosphate + D-Xylulose 5-phosphate (R01067, EC 2.2.1.1). Catalysed by transketolase: MKAN_27020.
9. D-Fructose 6-phosphate <=> alpha-D-Glucose 6-phosphate. alpha-D-Glucose 6-phosphate <=> D-Fructose 6-phosphate (R13199, EC 5.3.1.9). Catalysed by glucose-6-phosphate isomerase: pgi (MKAN_09025).
10. alpha-D-Glucose 6-phosphate <=> beta-D-Glucose 6-phosphate (R02739, EC 5.3.1.9). Catalysed by glucose-6-phosphate isomerase: pgi.

Valine/isoleucine biosynthesis, pyruvate => valine / 2-oxobutanoate => isoleucine (module M00019, complete in this genome):
1. Pyruvate <=> (S)-2-Acetolactate. (S)-2-Acetolactate + CO2 <=> 2 Pyruvate (R00226, EC 2.2.1.6). Catalysed by acetolactate synthase I/II/III large subunit: MKAN_03030, MKAN_11705, MKAN_16720, MKAN_19875, MKAN_23525, MKAN_25710; acetolactate synthase I/III small subunit: MKAN_23530.
2. (S)-2-Acetolactate <=> 3-Hydroxy-3-methyl-2-oxobutanoic acid (R05071, EC 1.1.1.86). Catalysed by ketol-acid reductoisomerase: MKAN_23535.
3. 3-Hydroxy-3-methyl-2-oxobutanoic acid => (R)-2,3-Dihydroxy-3-methylbutanoate. (R)-2,3-Dihydroxy-3-methylbutanoate + NADP+ <=> 3-Hydroxy-3-methyl-2-oxobutanoic acid + NADPH + H+ (R04440, EC 1.1.1.86). Catalysed by ketol-acid reductoisomerase: MKAN_23535.
Alternative to steps 2-3: (S)-2-Acetolactate => (R)-2,3-Dihydroxy-3-methylbutanoate. (R)-2,3-Dihydroxy-3-methylbutanoate + NADP+ <=> (S)-2-Acetolactate + NADPH + H+ (R04439, EC 1.1.1.86). Catalysed by ketol-acid reductoisomerase: MKAN_23535.
4. (R)-2,3-Dihydroxy-3-methylbutanoate <=> 3-Methyl-2-oxobutanoic acid. (R)-2,3-Dihydroxy-3-methylbutanoate <=> 3-Methyl-2-oxobutanoic acid + H2O (R04441, EC 4.2.1.9). Catalysed by dihydroxy-acid dehydratase: MKAN_16375.
5. 3-Methyl-2-oxobutanoic acid <=> L-Valine. L-Valine + 2-Oxoglutarate <=> 3-Methyl-2-oxobutanoic acid + L-Glutamate (R01214, EC 2.6.1.42). Catalysed by branched-chain amino acid aminotransferase: MKAN_02965.
6. New starting compound: 2-Oxobutanoate <=> (S)-2-Aceto-2-hydroxybutanoate. Pyruvate + 2-Oxobutanoate <=> (S)-2-Aceto-2-hydroxybutanoate + CO2 (R08648, EC 2.2.1.6). Catalysed by acetolactate synthase I/II/III large subunit: MKAN_03030, MKAN_11705, MKAN_16720, MKAN_19875, MKAN_23525, MKAN_25710; acetolactate synthase I/III small subunit: MKAN_23530.
7. (S)-2-Aceto-2-hydroxybutanoate <=> (R)-3-Hydroxy-3-methyl-2-oxopentanoate (R05069, EC 1.1.1.86). Catalysed by ketol-acid reductoisomerase: MKAN_23535.
8. (R)-3-Hydroxy-3-methyl-2-oxopentanoate => (R)-2,3-Dihydroxy-3-methylpentanoate. (R)-2,3-Dihydroxy-3-methylpentanoate + NADP+ <=> (R)-3-Hydroxy-3-methyl-2-oxopentanoate + NADPH + H+ (R05068, EC 1.1.1.86). Catalysed by ketol-acid reductoisomerase: MKAN_23535.
9. (R)-2,3-Dihydroxy-3-methylpentanoate <=> (S)-3-Methyl-2-oxopentanoic acid. (R)-2,3-Dihydroxy-3-methylpentanoate <=> (S)-3-Methyl-2-oxopentanoic acid + H2O (R05070, EC 4.2.1.9). Catalysed by dihydroxy-acid dehydratase: MKAN_16375.
10. (S)-3-Methyl-2-oxopentanoic acid <=> L-Isoleucine. L-Isoleucine + 2-Oxoglutarate <=> (S)-3-Methyl-2-oxopentanoic acid + L-Glutamate (R02199, EC 2.6.1.42). Catalysed by branched-chain amino acid aminotransferase: MKAN_02965.

Glycolysis (Embden-Meyerhof pathway), glucose => pyruvate (module M00001, complete in this genome):
1. alpha-D-Glucose <=> alpha-D-Glucose 6-phosphate. ATP + alpha-D-Glucose <=> ADP + alpha-D-Glucose 6-phosphate (R01786, EC 2.7.1.2). Catalysed by glucokinase: MKAN_19435. Alternatively: Polyphosphate + alpha-D-Glucose <=> Polyphosphate + alpha-D-Glucose 6-phosphate (R02189, EC 2.7.1.63). Catalysed by polyphosphate glucokinase: MKAN_25365.
2. alpha-D-Glucose 6-phosphate <=> D-Fructose 6-phosphate. Reaction R13199 (pgi), as in step 9 of module M00004.
3. D-Fructose 6-phosphate <=> D-Fructose 1,6-bisphosphate. ATP + D-Fructose 6-phosphate <=> ADP + D-Fructose 1,6-bisphosphate (R00756, EC 2.7.1.11). Catalysed by 6-phosphofructokinase 2: MKAN_04160; ATP-dependent phosphofructokinase / diphosphate-dependent phosphofructokinase: MKAN_03635, MKAN_23490.
4. D-Fructose 1,6-bisphosphate <=> Glycerone phosphate + D-Glyceraldehyde 3-phosphate (R01068, EC 4.1.2.13). Catalysed by fructose-bisphosphate aldolase, class II: MKAN_17620.
5. Glycerone phosphate <=> D-Glyceraldehyde 3-phosphate. D-Glyceraldehyde 3-phosphate <=> Glycerone phosphate (R01015, EC 5.3.1.1). Catalysed by triosephosphate isomerase (TIM): MKAN_26945.
6. D-Glyceraldehyde 3-phosphate <=> 3-Phospho-D-glyceroyl phosphate. D-Glyceraldehyde 3-phosphate + Orthophosphate + NAD+ <=> 3-Phospho-D-glyceroyl phosphate + NADH + H+ (R01061, EC 1.2.1.12). Catalysed by glyceraldehyde 3-phosphate dehydrogenase (phosphorylating): gapA (MKAN_26935).
7. 3-Phospho-D-glyceroyl phosphate <=> 3-Phospho-D-glycerate. ATP + 3-Phospho-D-glycerate <=> ADP + 3-Phospho-D-glyceroyl phosphate (R01512, EC 2.7.2.3). Catalysed by phosphoglycerate kinase: pgk (MKAN_26940).
8. 3-Phospho-D-glycerate <=> 2-Phospho-D-glycerate. 2-Phospho-D-glycerate <=> 3-Phospho-D-glycerate (R01518, EC 5.4.2.11). Catalysed by 2,3-bisphosphoglycerate-dependent phosphoglycerate mutase: gpmA (MKAN_18345).
9. 2-Phospho-D-glycerate <=> Phosphoenolpyruvate. 2-Phospho-D-glycerate <=> Phosphoenolpyruvate + H2O (R00658, EC 4.2.1.11). Catalysed by enolase 1/2/3: eno (MKAN_08465).
